One subsystem of AGORA2 Helicobacter pylori NQ4200, a genome-scale metabolic model of Helicobacter pylori NQ4200, version 2.01: 204 reactions.
Reactions are grouped by the subsystem they have in other AGORA2 strains.

1. acetoacetate diffusion extracellular to periplasm
   Acetoacetate [extracellular] ⇌ Acetoacetate [periplasm]

2. Acetoacetate Transport via Proton Symport, periplasmatic
   Acetoacetate [periplasm] + H+ [periplasm] ⇌ Acetoacetate [cytoplasm] + H+ [cytoplasm]

3. acetate diffusion extracellular to periplasm
   Acetate [extracellular] ⇌ Acetate [periplasm]

4. Acetate Reversible Transport via Proton Symport, periplasmatic
   Acetate [periplasm] + H+ [periplasm] ⇌ Acetate [cytoplasm] + H+ [cytoplasm]

5. Adenine diffusion extracellular to periplasm
   Adenine [extracellular] ⇌ Adenine [periplasm]

6. Adenosylcobalamin diffusion extracellular to periplasm
   Adenosylcobalamin [extracellular] ⇌ Adenosylcobalamin [periplasm]

7. Adenosylcobalamin transport via ABC system, periplasmatic
   Adenosylcobalamin [periplasm] + ATP [cytoplasm] + H2O [cytoplasm] → Adenosylcobalamin [cytoplasm] + ADP [cytoplasm] + H+ [cytoplasm] + phosphate [cytoplasm]

8. 2-Oxoglutarate diffusion extracellular to periplasm
   2-Oxoglutarate [extracellular] ⇌ 2-Oxoglutarate [periplasm]

9. 2-oxoglutarate reversible transport via symport, periplasmatic
   2-Oxoglutarate [periplasm] + H+ [periplasm] ⇌ 2-Oxoglutarate [cytoplasm] + H+ [cytoplasm]

10. L-alanyl-L-aspartate diffusion extracellular to periplasm
   L-alanyl-L-aspartate [extracellular] ⇌ L-alanyl-L-aspartate [periplasm]

11. L-alanyl-L-aspartate transport via ABC system, periplasmatic
   L-alanyl-L-aspartate [periplasm] + ATP [cytoplasm] + H2O [cytoplasm] → ADP [cytoplasm] + L-alanyl-L-aspartate [cytoplasm] + H+ [cytoplasm] + phosphate [cytoplasm]

12. L-alanyl-L-glutamine diffusion extracellular to periplasm
   L-alanyl-L-glutamine [extracellular] ⇌ L-alanyl-L-glutamine [periplasm]

13. L-alanyl-L-glutamine transport via ABC system, periplasmatic
   L-alanyl-L-glutamine [periplasm] + ATP [cytoplasm] + H2O [cytoplasm] → ADP [cytoplasm] + L-alanyl-L-glutamine [cytoplasm] + H+ [cytoplasm] + phosphate [cytoplasm]

14. L-alanyl-L-glutamate diffusion extracellular to periplasm
   L-alanyl-L-glutamate [extracellular] ⇌ L-alanyl-L-glutamate [periplasm]

15. L-alanyl-L-glutamate transport via ABC system, periplasmatic
   L-alanyl-L-glutamate [periplasm] + ATP [cytoplasm] + H2O [cytoplasm] → ADP [cytoplasm] + L-alanyl-L-glutamate [cytoplasm] + H+ [cytoplasm] + phosphate [cytoplasm]

16. L-alanylglycine diffusion extracellular to periplasm
   L-alanylglycine [extracellular] ⇌ L-alanylglycine [periplasm]

17. L-alanylglycine transport via ABC system, periplasmatic
   L-alanylglycine [periplasm] + ATP [cytoplasm] + H2O [cytoplasm] → ADP [cytoplasm] + L-alanylglycine [cytoplasm] + H+ [cytoplasm] + phosphate [cytoplasm]

18. L-alanyl-L-histidine diffusion extracellular to periplasm
   L-alanyl-L-histidine [extracellular] ⇌ L-alanyl-L-histidine [periplasm]

19. L-alanyl-L-histidine transport via ABC system, periplasmatic
   L-alanyl-L-histidine [periplasm] + ATP [cytoplasm] + H2O [cytoplasm] → ADP [cytoplasm] + L-alanyl-L-histidine [cytoplasm] + H+ [cytoplasm] + phosphate [cytoplasm]

20. L-alanyl-L-leucine diffusion extracellular to periplasm
   L-alanyl-L-leucine [extracellular] ⇌ L-alanyl-L-leucine [periplasm]

21. L-alanyl-L-leucine transport via ABC system, periplasmatic
   L-alanyl-L-leucine [periplasm] + ATP [cytoplasm] + H2O [cytoplasm] → ADP [cytoplasm] + L-alanyl-L-leucine [cytoplasm] + H+ [cytoplasm] + phosphate [cytoplasm]

22. L-alanyl-L-threonine diffusion extracellular to periplasm
   L-alanyl-L-threonine [extracellular] ⇌ L-alanyl-L-threonine [periplasm]

23. L-alanyl-L-threonine transport via ABC system, periplasmatic
   L-alanyl-L-threonine [periplasm] + ATP [cytoplasm] + H2O [cytoplasm] → ADP [cytoplasm] + L-alanyl-L-threonine [cytoplasm] + H+ [cytoplasm] + phosphate [cytoplasm]

24. L-alanine diffusion extracellular to periplasm
   L-alanine [extracellular] ⇌ L-alanine [periplasm]

25. L-Alanine Reversible Transport via Proton Symport, periplasmatic
   L-alanine [periplasm] + H+ [periplasm] ⇌ L-alanine [cytoplasm] + H+ [cytoplasm]

26. L-arginine diffusion extracellular to periplasm
   L-arginine [extracellular] ⇌ L-arginine [periplasm]

27. L arginine transport in via proton symport, periplasmatic
   L-arginine [periplasm] + H+ [periplasm] → L-arginine [cytoplasm] + H+ [cytoplasm]

28. L-asparagine diffusion extracellular to periplasm
   L-asparagine [extracellular] ⇌ L-asparagine [periplasm]

29. L-asparagine reversible transport via proton symport, periplasmatic
   L-asparagine [periplasm] + H+ [periplasm] ⇌ L-asparagine [cytoplasm] + H+ [cytoplasm]

30. L-aspartate diffusion extracellular to periplasm
   L-aspartate [extracellular] ⇌ L-aspartate [periplasm]

31. L-aspartate reversible transport via proton symport, periplasmatic
   L-aspartate [periplasm] + H+ [periplasm] ⇌ L-aspartate [cytoplasm] + H+ [cytoplasm]

32. Biotin diffusion extracellular to periplasm
   Biotin [extracellular] ⇌ Biotin [periplasm]

33. butyrate diffusion extracellular to periplasm
   Butyrate [extracellular] ⇌ Butyrate [periplasm]

34. Butyrate Transport via Proton Symport, Reversible, periplasmatic
   Butyrate [periplasm] + H+ [periplasm] ⇌ Butyrate [cytoplasm] + H+ [cytoplasm]

35. Benzamide transport via proton symport, periplasm
   Benzamide [periplasm] + H+ [periplasm] ⇌ Benzamide [cytoplasm] + H+ [cytoplasm]

36. beta-glucuronidase reaction product export Benzoate, periplasmatic
   benzoate [cytoplasm] → benzoate [periplasm]

37. benzoate diffusion extracellular to periplasm
   benzoate [extracellular] ⇌ benzoate [periplasm]

38. chenodeoxycholate diffusion extracellular to periplasm
   chenodeoxycholate [extracellular] ⇌ chenodeoxycholate [periplasm]

39. calcium(2+) diffusion extracellular to periplasm, EC 3.6.3.8
   calcium(2+) [extracellular] ⇌ calcium(2+) [periplasm]

40. Calcium transport via proton antiport, irreversible, periplasmatic
   calcium(2+) [periplasm] + H+ [cytoplasm] → calcium(2+) [cytoplasm] + H+ [periplasm]

41. cadmium transport out via ABC system, periplasmatic
   ATP [cytoplasm] + Cadmium [cytoplasm] + H2O [cytoplasm] → ADP [cytoplasm] + Cadmium [periplasm] + H+ [cytoplasm] + phosphate [cytoplasm]

42. Cadmium diffusion extracellular to periplasm
   Cadmium [extracellular] ⇌ Cadmium [periplasm]

43. L-cysteinylglycine diffusion extracellular to periplasm
   L-cysteinylglycine [extracellular] ⇌ L-cysteinylglycine [periplasm]

44. L-cysteinylglycine transport via ABC system, periplasmatic
   ATP [cytoplasm] + L-cysteinylglycine [periplasm] + H2O [cytoplasm] → ADP [cytoplasm] + L-cysteinylglycine [cytoplasm] + H+ [cytoplasm] + phosphate [cytoplasm]

45. Cholate diffusion extracellular to periplasm
   Cholate [extracellular] ⇌ Cholate [periplasm]

46. Chloride diffusion extracellular to periplasm
   Chloride [extracellular] ⇌ Chloride [periplasm]

47. Major Facilitator(MFS) TCDB:2.A.1.14.6, periplasmatic
   Chloride [periplasm] ⇌ Chloride [cytoplasm]

48. carbon dioxide diffusion extracellular to periplasm
   CO2 [extracellular] ⇌ CO2 [periplasm]

49. CO2 Transporter via Diffusion, periplasmatic
   CO2 [periplasm] ⇌ CO2 [cytoplasm]

50. Co2+ diffusion extracellular to periplasm
   Co2+ [extracellular] ⇌ Co2+ [periplasm]

51. cobalt transport in/out via permease (no H+), periplasmatic
   Co2+ [cytoplasm] ⇌ Co2+ [periplasm]

52. Cu2+ diffusion extracellular to periplasm
   Cu2+ [extracellular] ⇌ Cu2+ [periplasm]

53. Copper transport via ABC system, periplasmatic
   ATP [cytoplasm] + Cu2+ [periplasm] + H2O [cytoplasm] → ADP [cytoplasm] + Cu2+ [cytoplasm] + H+ [cytoplasm] + phosphate [cytoplasm]

54. Copper export via ATPase, periplasmatic
   ATP [cytoplasm] + Cu2+ [cytoplasm] + H2O [cytoplasm] → ADP [cytoplasm] + Cu2+ [periplasm] + H+ [cytoplasm] + phosphate [cytoplasm]

55. L-cysteine diffusion extracellular to periplasm
   L-cysteine [extracellular] ⇌ L-cysteine [periplasm]

56. L-cysteine reversible transport via proton symport, periplasmatic
   L-cysteine [periplasm] + H+ [periplasm] ⇌ L-cysteine [cytoplasm] + H+ [cytoplasm]

57. deoxycholic acid diffusion extracellular to periplasm
   deoxycholic acid [extracellular] ⇌ deoxycholic acid [periplasm]

58. glycochenodeoxycholate diffusion extracellular to periplasm
   glycochenodeoxycholate [extracellular] ⇌ glycochenodeoxycholate [periplasm]

59. Fe2+ diffusion extracellular to periplasm
   Fe2+ [extracellular] ⇌ Fe2+ [periplasm]

60. iron (II) transport via ABC system, periplasmatic
   ATP [cytoplasm] + Fe2+ [periplasm] + H2O [cytoplasm] → ADP [cytoplasm] + Fe2+ [cytoplasm] + H+ [cytoplasm] + phosphate [cytoplasm]

61. Fe3+ diffusion extracellular to periplasm
   Fe3+ [extracellular] ⇌ Fe3+ [periplasm]

62. iron (III) transport via ABC system, periplasmatic, EC 3.6.3.30
   ATP [cytoplasm] + Fe3+ [periplasm] + H2O [cytoplasm] → ADP [cytoplasm] + Fe3+ [cytoplasm] + H+ [cytoplasm] + phosphate [cytoplasm]

63. Folate diffusion extracellular to periplasm
   Folate [extracellular] ⇌ Folate [periplasm]

64. FOLt, periplasmatic
   Folate [periplasm] + H+ [periplasm] ⇌ Folate [cytoplasm] + H+ [cytoplasm]

65. Fumarate diffusion extracellular to periplasm
   Fumarate [extracellular] ⇌ Fumarate [periplasm]

66. fumarate reversible transport via symport, periplasmatic
   Fumarate [periplasm] + H+ [periplasm] ⇌ Fumarate [cytoplasm] + H+ [cytoplasm]

67. D-Galactose diffusion extracellular to periplasm
   D-Galactose [extracellular] ⇌ D-Galactose [periplasm]

68. D-Galactose Transport via Proton Symport, periplasmatic
   D-Galactose [periplasm] + 2 H+ [periplasm] ⇌ D-Galactose [cytoplasm] + 2 H+ [cytoplasm]

69. Glycocholate diffusion extracellular to periplasm
   glycocholate [extracellular] ⇌ glycocholate [periplasm]

70. D-gluconate diffusion extracellular to periplasm
   D-gluconate [extracellular] ⇌ D-gluconate [periplasm]

71. D-gluconate transport via proton symport, reversible, periplasmatic
   D-gluconate [periplasm] + H+ [periplasm] ⇌ D-gluconate [cytoplasm] + H+ [cytoplasm]

72. D-glucose diffusion extracellular to periplasm
   D-glucose [extracellular] ⇌ D-glucose [periplasm]

73. D-glucose transport in via proton symport, periplasmatic
   D-glucose [periplasm] + H+ [periplasm] → D-glucose [cytoplasm] + H+ [cytoplasm]

74. L-glutamine diffusion extracellular to periplasm
   L-glutamine [extracellular] ⇌ L-glutamine [periplasm]

75. L-glutamine transport via ABC system, periplasmatic, EC 3.6.3.21
   ATP [cytoplasm] + L-glutamine [periplasm] + H2O [cytoplasm] → ADP [cytoplasm] + L-glutamine [cytoplasm] + H+ [cytoplasm] + phosphate [cytoplasm]

76. L-glutamate diffusion extracellular to periplasm
   L-glutamate [extracellular] ⇌ L-glutamate [periplasm]

77. Na+/glutamate symport (reversible), periplasmatic
   L-glutamate [periplasm] + Sodium [periplasm] ⇌ L-glutamate [cytoplasm] + Sodium [cytoplasm]

78. Glycyl-L-asparagine diffusion extracellular to periplasm
   Glycyl-L-asparagine [extracellular] ⇌ Glycyl-L-asparagine [periplasm]

79. Glycyl-L-asparagine transport via ABC system, periplasmatic
   ATP [cytoplasm] + Glycyl-L-asparagine [periplasm] + H2O [cytoplasm] → ADP [cytoplasm] + Glycyl-L-asparagine [cytoplasm] + H+ [cytoplasm] + phosphate [cytoplasm]

80. Glycyl-L-aspartate diffusion extracellular to periplasm
   Glycyl-L-aspartate [extracellular] ⇌ Glycyl-L-aspartate [periplasm]

81. Glycyl-L-aspartate transport via ABC system, periplasmatic
   ATP [cytoplasm] + Glycyl-L-aspartate [periplasm] + H2O [cytoplasm] → ADP [cytoplasm] + Glycyl-L-aspartate [cytoplasm] + H+ [cytoplasm] + phosphate [cytoplasm]

82. glycine betaine diffusion extracellular to periplasm
   glycine betaine [extracellular] ⇌ glycine betaine [periplasm]

83. Glycine betaine transport via ABC system, periplasmatic
   ATP [cytoplasm] + glycine betaine [periplasm] + H2O [cytoplasm] → ADP [cytoplasm] + glycine betaine [cytoplasm] + H+ [cytoplasm] + phosphate [cytoplasm]

84. Gly-Cys diffusion extracellular to periplasm
   Gly-Cys [extracellular] ⇌ Gly-Cys [periplasm]

85. Gly-Cys ABC transporter, periplasmatic
   ATP [cytoplasm] + Gly-Cys [periplasm] + H2O [cytoplasm] → ADP [cytoplasm] + Gly-Cys [cytoplasm] + H+ [cytoplasm] + phosphate [cytoplasm]

86. Glycerol diffusion extracellular to periplasm
   Glycerol [extracellular] ⇌ Glycerol [periplasm]

87. Glycerol Transport via Channel, periplasmatic
   Glycerol [cytoplasm] ⇌ Glycerol [periplasm]

88. Glycyl-L-glutamine diffusion extracellular to periplasm
   Glycyl-L-glutamine [extracellular] ⇌ Glycyl-L-glutamine [periplasm]

89. Glycyl-L-glutamine transport via ABC system, periplasmatic
   ATP [cytoplasm] + Glycyl-L-glutamine [periplasm] + H2O [cytoplasm] → ADP [cytoplasm] + Glycyl-L-glutamine [cytoplasm] + H+ [cytoplasm] + phosphate [cytoplasm]

90. Glycyl-L-glutamate diffusion extracellular to periplasm
   Glycyl-L-glutamate [extracellular] ⇌ Glycyl-L-glutamate [periplasm]

91. Glycyl-L-glutamate transport via ABC system, periplasmatic
   ATP [cytoplasm] + Glycyl-L-glutamate [periplasm] + H2O [cytoplasm] → ADP [cytoplasm] + Glycyl-L-glutamate [cytoplasm] + H+ [cytoplasm] + phosphate [cytoplasm]

92. Glycylleucine diffusion extracellular to periplasm
   Glycylleucine [extracellular] ⇌ Glycylleucine [periplasm]

93. Transport of Glycylleucine by the Apical Pept1 Amino Acid Transporters, periplasmatic
   Glycylleucine [periplasm] + H+ [periplasm] → Glycylleucine [cytoplasm] + H+ [cytoplasm]

94. Glycyl-L-methionine diffusion extracellular to periplasm
   Glycyl-L-methionine [extracellular] ⇌ Glycyl-L-methionine [periplasm]

95. Glycyl-L-methionine transport via ABC system, periplasmatic
   ATP [cytoplasm] + Glycyl-L-methionine [periplasm] + H2O [cytoplasm] → ADP [cytoplasm] + Glycyl-L-methionine [cytoplasm] + H+ [cytoplasm] + phosphate [cytoplasm]

96. Glycylphenylalanine diffusion extracellular to periplasm
   Glycylphenylalanine [extracellular] ⇌ Glycylphenylalanine [periplasm]

97. Glycyl-L-phenylalanine transport via ABC system, periplasmatic
   ATP [cytoplasm] + Glycylphenylalanine [periplasm] + H2O [cytoplasm] → ADP [cytoplasm] + Glycylphenylalanine [cytoplasm] + H+ [cytoplasm] + phosphate [cytoplasm]

98. Glycylproline diffusion extracellular to periplasm
   Glycylproline [extracellular] ⇌ Glycylproline [periplasm]

99. Glycyl-L-proline transport via ABC system, periplasmatic
   ATP [cytoplasm] + Glycylproline [periplasm] + H2O [cytoplasm] → ADP [cytoplasm] + Glycylproline [cytoplasm] + H+ [cytoplasm] + phosphate [cytoplasm]

100. Glycyl-L-tyrosine diffusion extracellular to periplasm
   Glycyl-L-tyrosine [extracellular] ⇌ Glycyl-L-tyrosine [periplasm]

101. Glycyl-L-tyrosine transport via ABC system, periplasmatic
   ATP [cytoplasm] + Glycyl-L-tyrosine [periplasm] + H2O [cytoplasm] → ADP [cytoplasm] + Glycyl-L-tyrosine [cytoplasm] + H+ [cytoplasm] + phosphate [cytoplasm]

102. Glycine diffusion extracellular to periplasm
   Glycine [extracellular] ⇌ Glycine [periplasm]

103. Water diffusion extracellular to periplasm
   H2O [extracellular] ⇌ H2O [periplasm]

104. H2O Transport via Diffusion, periplasmatic
   H2O [periplasm] ⇌ H2O [cytoplasm]

105. Hydrogen sulfide diffusion extracellular to periplasm
   Hydrogen sulfide [extracellular] ⇌ Hydrogen sulfide [periplasm]

106. h2s transport (diffusion), periplasmatic
   Hydrogen sulfide [periplasm] ⇌ Hydrogen sulfide [cytoplasm]

107. Mercury (Hg+2) ABC transporter, periplasmatic
   ATP [cytoplasm] + H2O [cytoplasm] + Hg2+ [cytoplasm] → ADP [cytoplasm] + H+ [cytoplasm] + Hg2+ [periplasm] + phosphate [cytoplasm]

108. Hg2+ diffusion extracellular to periplasm
   Hg2+ [extracellular] ⇌ Hg2+ [periplasm]

109. L-histidine diffusion extracellular to periplasm
   L-histidine [extracellular] ⇌ L-histidine [periplasm]

110. L-histidine reversible transport via proton symport, periplasmatic
   H+ [periplasm] + L-histidine [periplasm] ⇌ H+ [cytoplasm] + L-histidine [cytoplasm]

111. Hypoxanthine diffusion extracellular to periplasm
   Hypoxanthine [extracellular] ⇌ Hypoxanthine [periplasm]

112. Hypoxanthine Transport, periplasmatic
   Hypoxanthine [periplasm] ⇌ Hypoxanthine [cytoplasm]

113. proton diffusion extracellular to periplasm
   H+ [extracellular] ⇌ H+ [periplasm]

114. L-isoleucine diffusion extracellular to periplasm
   L-isoleucine [extracellular] ⇌ L-isoleucine [periplasm]

115. L-isoleucine reversible transport via proton symport, periplasmatic
   H+ [periplasm] + L-isoleucine [periplasm] ⇌ H+ [cytoplasm] + L-isoleucine [cytoplasm]

116. potassium diffusion extracellular to periplasm
   potassium [extracellular] ⇌ potassium [periplasm]

117. potassium transport via uniport reversible (facilitated diffusion), periplasmatic
   potassium [periplasm] ⇌ potassium [cytoplasm]

118. ZN2t4, periplasmatic
   H+ [periplasm] + potassium [periplasm] + Zinc [cytoplasm] ⇌ H+ [cytoplasm] + potassium [cytoplasm] + Zinc [periplasm]

119. Zinc diffusion extracellular to periplasm
   Zinc [extracellular] ⇌ Zinc [periplasm]

120. L-lactate diffusion extracellular to periplasm
   L-lactate [extracellular] ⇌ L-lactate [periplasm]

121. L-Lactate Reversible Transport via Proton Symport, periplasmatic
   H+ [periplasm] + L-lactate [periplasm] ⇌ H+ [cytoplasm] + L-lactate [cytoplasm]

122. L-leucine diffusion extracellular to periplasm
   L-leucine [extracellular] ⇌ L-leucine [periplasm]

123. L-leucine reversible transport via proton symport, periplasmatic
   H+ [periplasm] + L-leucine [periplasm] ⇌ H+ [cytoplasm] + L-leucine [cytoplasm]

124. Glycodeoxycholic Acid diffusion extracellular to periplasm
   Glycodeoxycholic Acid [extracellular] ⇌ Glycodeoxycholic Acid [periplasm]

125. (S)-malate(2-) diffusion extracellular to periplasm
   L-malate [extracellular] ⇌ L-malate [periplasm]

126. na1[c]/malate symporter, periplasmatic
   L-malate [periplasm] + Sodium [periplasm] ⇌ L-malate [cytoplasm] + Sodium [cytoplasm]

127. L-malate reversible transport via proton symport, periplasmatic
   H+ [periplasm] + L-malate [periplasm] ⇌ H+ [cytoplasm] + L-malate [cytoplasm]

128. L-methionyl-L-alanine diffusion extracellular to periplasm
   L-methionyl-L-alanine [extracellular] ⇌ L-methionyl-L-alanine [periplasm]

129. L-methionyl-L-alanine transport via ABC system, periplasmatic
   ATP [cytoplasm] + H2O [cytoplasm] + L-methionyl-L-alanine [periplasm] → ADP [cytoplasm] + H+ [cytoplasm] + L-methionyl-L-alanine [cytoplasm] + phosphate [cytoplasm]

130. L-methionine-R-sulfoxide diffusion extracellular to periplasm
   L-methionine-R-sulfoxide [extracellular] ⇌ L-methionine-R-sulfoxide [periplasm]

131. L-methionine R-oxide transport via ABC system, periplasmatic
   ATP [cytoplasm] + H2O [cytoplasm] + L-methionine-R-sulfoxide [periplasm] → ADP [cytoplasm] + H+ [cytoplasm] + L-methionine-R-sulfoxide [cytoplasm] + phosphate [cytoplasm]

132. L-Methionine Sulfoxide diffusion extracellular to periplasm
   L-Methionine Sulfoxide [extracellular] ⇌ L-Methionine Sulfoxide [periplasm]

133. L-methionine S-oxide transport via ABC system, periplasmatic
   ATP [cytoplasm] + H2O [cytoplasm] + L-Methionine Sulfoxide [periplasm] → ADP [cytoplasm] + H+ [cytoplasm] + L-Methionine Sulfoxide [cytoplasm] + phosphate [cytoplasm]

134. D-Methionine diffusion extracellular to periplasm
   D-Methionine [extracellular] ⇌ D-Methionine [periplasm]

135. D-methionine transport via ABC system, periplasmatic
   ATP [cytoplasm] + H2O [cytoplasm] + D-Methionine [periplasm] → ADP [cytoplasm] + H+ [cytoplasm] + D-Methionine [cytoplasm] + phosphate [cytoplasm]

136. L-methionine diffusion extracellular to periplasm
   L-methionine [extracellular] ⇌ L-methionine [periplasm]

137. L-methionine transport via ABC system, periplasmatic
   ATP [cytoplasm] + H2O [cytoplasm] + L-methionine [periplasm] → ADP [cytoplasm] + H+ [cytoplasm] + L-methionine [cytoplasm] + phosphate [cytoplasm]

138. magnesium diffusion extracellular to periplasm
   magnesium [extracellular] ⇌ magnesium [periplasm]

139. magnesium transport via ABC system, periplasmatic
   ATP [cytoplasm] + H2O [cytoplasm] + magnesium [periplasm] → ADP [cytoplasm] + H+ [cytoplasm] + magnesium [cytoplasm] + phosphate [cytoplasm]

140. magnesium transport in/out via permease (no H+), periplasmatic
   magnesium [cytoplasm] ⇌ magnesium [periplasm]

141. Menaquinone Secretion/ Uptake (Menaquinone 8), periplasmatic
   Menaquinone 8 [cytoplasm] ⇌ Menaquinone 8 [periplasm]

142. Menaquinone 8 diffusion extracellular to periplasm
   Menaquinone 8 [extracellular] ⇌ Menaquinone 8 [periplasm]

143. Mn2+ diffusion extracellular to periplasm
   Mn2+ [extracellular] ⇌ Mn2+ [periplasm]

144. manganese transport in via proton symport, periplasmatic
   H+ [periplasm] + Mn2+ [periplasm] → H+ [cytoplasm] + Mn2+ [cytoplasm]

145. Sodium diffusion extracellular to periplasm
   Sodium [extracellular] ⇌ Sodium [periplasm]

146. nark, periplasmatic
   Nitrite [cytoplasm] → Nitrite [periplasm]

147. Nitrite diffusion extracellular to periplasm
   Nitrite [extracellular] ⇌ Nitrite [periplasm]

148. sodium transport out via proton antiport, periplasmatic
   H+ [periplasm] + Sodium [cytoplasm] → H+ [cytoplasm] + Sodium [periplasm]

149. Nicotinamide transport by proton symport reversible, periplasmatic
   H+ [cytoplasm] + Nicotinamide [cytoplasm] ⇌ H+ [periplasm] + Nicotinamide [periplasm]

150. Nicotinamide diffusion extracellular to periplasm
   Nicotinamide [extracellular] ⇌ Nicotinamide [periplasm]

151. Transport of Ammonium ion, periplasmatic
   Ammonium [periplasm] ⇌ Ammonium [cytoplasm]

152. Ammonium diffusion extracellular to periplasm
   Ammonium [extracellular] ⇌ Ammonium [periplasm]

153. nickel diffusion extracellular to periplasm
   nickel [extracellular] ⇌ nickel [periplasm]

154. nickel transport via ABC system, periplasmatic
   ATP [cytoplasm] + H2O [cytoplasm] + nickel [periplasm] → ADP [cytoplasm] + H+ [cytoplasm] + nickel [cytoplasm] + phosphate [cytoplasm]

155. O2 transport in via diffusion, periplasmatic
   O2 [periplasm] → O2 [cytoplasm]

156. O2 diffusion extracellular to periplasm
   O2 [extracellular] ⇌ O2 [periplasm]

157. Lead diffusion extracellular to periplasm
   Lead [extracellular] ⇌ Lead [periplasm]

158. Lead (Pb+2) ABC transporter, periplasmatic
   ATP [cytoplasm] + H2O [cytoplasm] + Lead [cytoplasm] → ADP [cytoplasm] + H+ [cytoplasm] + Lead [periplasm] + phosphate [cytoplasm]

159. Protoheme diffusion extracellular to periplasm
   Protoheme [extracellular] ⇌ Protoheme [periplasm]

160. Heme transport via ABC system, periplasmatic
   ATP [cytoplasm] + H2O [cytoplasm] + Protoheme [periplasm] → ADP [cytoplasm] + H+ [cytoplasm] + Protoheme [cytoplasm] + phosphate [cytoplasm]

161. L-phenylalanine diffusion extracellular to periplasm
   L-phenylalanine [extracellular] ⇌ L-phenylalanine [periplasm]

162. L-phenylalanine reversible transport via proton symport, periplasmatic
   H+ [periplasm] + L-phenylalanine [periplasm] ⇌ H+ [cytoplasm] + L-phenylalanine [cytoplasm]

163. Pimelate diffusion extracellular to periplasm
   Pimelate [extracellular] ⇌ Pimelate [periplasm]

164. pimelate transport via diffusion, reversible, periplasmatic
   Pimelate [periplasm] ⇌ Pimelate [cytoplasm]

165. Transport of Orthophosphate, periplasmatic
   H+ [periplasm] + phosphate [periplasm] ⇌ H+ [cytoplasm] + phosphate [cytoplasm]

166. hydrogenphosphate diffusion extracellular to periplasm
   phosphate [extracellular] ⇌ phosphate [periplasm]

167. (R)-Pantothenate diffusion extracellular to periplasm
   (R)-Pantothenate [extracellular] ⇌ (R)-Pantothenate [periplasm]

168. Pantothenate sodium symporter, periplasmatic
   Sodium [periplasm] + (R)-Pantothenate [periplasm] → Sodium [cytoplasm] + (R)-Pantothenate [cytoplasm]

169. Diphosphate export via proton symport, periplasmatic
   H+ [cytoplasm] + Diphosphate [cytoplasm] → H+ [periplasm] + Diphosphate [periplasm]

170. Diphosphate diffusion extracellular to periplasm
   Diphosphate [extracellular] ⇌ Diphosphate [periplasm]

171. L-proline diffusion extracellular to periplasm
   L-proline [extracellular] ⇌ L-proline [periplasm]

172. Transport of Proline via Pat4, periplasmatic
   L-proline [periplasm] ⇌ L-proline [cytoplasm]

173. L-proline transport via ABC system, periplasmatic
   ATP [cytoplasm] + H2O [cytoplasm] + L-proline [periplasm] → ADP [cytoplasm] + H+ [cytoplasm] + phosphate [cytoplasm] + L-proline [cytoplasm]

174. L proline transport in via proton symport, periplasmatic
   H+ [periplasm] + L-proline [periplasm] → H+ [cytoplasm] + L-proline [cytoplasm]

175. Na+/Proline-L Symporter, periplasmatic
   Sodium [periplasm] + L-proline [periplasm] → Sodium [cytoplasm] + L-proline [cytoplasm]

176. Putrescine diffusion extracellular to periplasm
   Putrescine [extracellular] ⇌ Putrescine [periplasm]

177. putrescine transport in via proton symport, periplasmatic
   H+ [periplasm] + Putrescine [periplasm] → H+ [cytoplasm] + Putrescine [cytoplasm]

178. Pyridoxine diffusion extracellular to periplasm
   Pyridoxine [extracellular] ⇌ Pyridoxine [periplasm]

179. Pyridoxine transport via ECF transporter, periplasmatic
   ATP [cytoplasm] + H2O [cytoplasm] + Pyridoxine [periplasm] → ADP [cytoplasm] + H+ [cytoplasm] + phosphate [cytoplasm] + Pyridoxine [cytoplasm]

180. pyruvate diffusion extracellular to periplasm
   Pyruvate [extracellular] ⇌ Pyruvate [periplasm]

181. Transport of Pyruvate Reversible via Proton Symport, periplasmatic
   H+ [periplasm] + Pyruvate [periplasm] ⇌ H+ [cytoplasm] + Pyruvate [cytoplasm]

182. Riboflavin diffusion extracellular to periplasm
   Riboflavin [extracellular] ⇌ Riboflavin [periplasm]

183. riboflavin transport in via proton symport reversible, periplasmatic
   H+ [periplasm] + Riboflavin [periplasm] ⇌ H+ [cytoplasm] + Riboflavin [cytoplasm]

184. L-serine diffusion extracellular to periplasm
   L-serine [extracellular] ⇌ L-serine [periplasm]

185. Major Facilitator (Mfs) Tcdb:2.A.18.8.1, periplasmatic
   H+ [periplasm] + L-serine [periplasm] → H+ [cytoplasm] + L-serine [cytoplasm]

186. Major Facilitator (Mfs) Tcdb:2.A.1.44.1, periplasmatic
   L-serine [periplasm] ⇌ L-serine [cytoplasm]

187. sulfate diffusion extracellular to periplasm
   sulfate [extracellular] ⇌ sulfate [periplasm]

188. sulfate transport in via proton symport, periplasmatic
   H+ [periplasm] + sulfate [periplasm] ⇌ H+ [cytoplasm] + sulfate [cytoplasm]

189. Spermidine diffusion extracellular to periplasm
   Spermidine [extracellular] ⇌ Spermidine [periplasm]

190. spermidine transport via ABC system, periplasmatic, EC 3.6.3.31
   ATP [cytoplasm] + H2O [cytoplasm] + Spermidine [periplasm] → ADP [cytoplasm] + H+ [cytoplasm] + phosphate [cytoplasm] + Spermidine [cytoplasm]

191. Succinate diffusion extracellular to periplasm
   Succinate [extracellular] ⇌ Succinate [periplasm]

192. succinate transport via proton symport, periplasmatic
   H+ [periplasm] + Succinate [periplasm] ⇌ H+ [cytoplasm] + Succinate [cytoplasm]

193. Taurine diffusion extracellular to periplasm
   Taurine [extracellular] ⇌ Taurine [periplasm]

194. Taurocholate diffusion extracellular to periplasm
   taurocholate [extracellular] ⇌ taurocholate [periplasm]

195. taurochenodeoxycholate diffusion extracellular to periplasm
   taurochenodeoxycholate [extracellular] ⇌ taurochenodeoxycholate [periplasm]

196. Taurodeoxycholic acid diffusion extracellular to periplasm
   Taurodeoxycholic acid [extracellular] ⇌ Taurodeoxycholic acid [periplasm]

197. Thiamin diffusion extracellular to periplasm
   Thiamin [extracellular] ⇌ Thiamin [periplasm]

198. Thiamine Transport in via Proton Antiport, periplasmatic
   H+ [cytoplasm] + Thiamin [periplasm] ⇌ H+ [periplasm] + Thiamin [cytoplasm]

199. Thymidine diffusion extracellular to periplasm
   Thymidine [extracellular] ⇌ Thymidine [periplasm]

200. Thymidine Transport in via Proton Symport Reversible, periplasmatic
   H+ [periplasm] + Thymidine [periplasm] ⇌ H+ [cytoplasm] + Thymidine [cytoplasm]

201. Urea diffusion extracellular to periplasm
   Urea [extracellular] ⇌ Urea [periplasm]

202. Urea Transport via Facilitate Diffusion, periplasmatic
   Urea [periplasm] ⇌ Urea [cytoplasm]

203. L-valine diffusion extracellular to periplasm
   L-valine [extracellular] ⇌ L-valine [periplasm]

204. L-valine reversible transport via proton symport, periplasmatic
   H+ [periplasm] + L-valine [periplasm] ⇌ H+ [cytoplasm] + L-valine [cytoplasm]

Subsystem: Transport, periplasmatic